One subsystem of GCF_903181455.1 (pascalaldo/bigg_models_data), a genome-scale metabolic model of an organism or community that the file does not name: 12 reactions and 9 genes.
The model file names no subsystems; reactions are grouped by the subsystem or pathway that their identifiers have in BiGG, VMH, KEGG or MetaCyc, so a group may be only a fragment of its pathway.

1. AAAN
   Acetaldehyde + Acetyl-CoA + H+ + NADH <-> S-acetoin + CoA + NAD+  (cytosol)

2. Alcohol dehydrogenase (butanol) NADP depnedent, EC 1.1.1.-, 1.1.1.1, 1.1.1.188, 1.1.1.2, 1.1.1.21
   Butanol + NADP+ -> Butanal + H+ + NADPH  (cytosol)
   Genes: CLOINNGCF_903181455_00400

3. R R  butanediol dehydrogenase, EC 1.1.1.4
   R R 2 3 Butanediol + NAD+ <-> R Acetoin + H+ + NADH  (cytosol)
   Genes: CLOINNGCF_903181455_07155 or CLOINNGCF_903181455_07330

4. Acetoin dehydrogenase, EC 1.1.1.303
   R Acetoin + NAD+ -> Diacetyl + H+ + NADH  (cytosol)
   Genes: CLOINNGCF_903181455_07450

5. ACTD_1
   Diacetyl + NADH + H+ -> R Acetoin + NAD+  (cytosol)
   Genes: CLOINNGCF_903181455_00325

6. Acetoin dehydrogenase
   R Acetoin + NADP+ -> Diacetyl + H+ + NADPH  (cytosol)
   Genes: CLOINNGCF_903181455_07450

7. SAOR
   Diacetyl + NADH + H+ -> S-acetoin + NAD+  (cytosol)
   Genes: CLOINNGCF_903181455_00325

8. Butyrate kinase, EC 2.7.2.7
   ATP + Butyrate (n-C4:0) <-> ADP + Butanoyl phosphate  (cytosol)

9. Phosphate butyryltransferase, EC 2.3.1.19
   Butanoyl-CoA + Phosphate <-> Butanoyl phosphate + CoA  (cytosol)
   Genes: CLOINNGCF_903181455_04775

10. 3-Hydroxybutanoyl-CoA:NADP+ oxidoreductase, EC 1.1.1.157, 1.1.1.35
   Acetoacetyl-CoA + H+ + NADPH <-> (S)-3-Hydroxybutanoyl-CoA + NADP+  (cytosol)
   Genes: CLOINNGCF_903181455_11390

11. HCO3 equilibration reaction, EC 4.2.1.1
   CO2 + H2O <-> H+ + Bicarbonate  (cytosol)
   Genes: CLOINNGCF_903181455_11030 (can also be spontaneous)

12. T2ECR
   Crotonoyl-CoA + H+ + NADPH -> Butanoyl-CoA + NADP+  (cytosol)
   Genes: CLOINNGCF_903181455_11375

Genes: CLOINNGCF_903181455_07450, CLOINNGCF_903181455_00325, CLOINNGCF_903181455_00400, CLOINNGCF_903181455_07155, CLOINNGCF_903181455_07330, CLOINNGCF_903181455_11390, CLOINNGCF_903181455_11030, CLOINNGCF_903181455_04775, CLOINNGCF_903181455_11375

Subsystem: Butanoate metabolism